Pyrimidine metabolism in Helicobacter pylori OK310
Subsystem of Path2Models BMID000000142430, a genome-scale metabolic model of Helicobacter pylori OK310. It holds 38 reactions and 34 genes.
The model assigns no subsystems; reactions are grouped by the KEGG pathway of their KEGG reaction, so a group may be only a fragment of its pathway. Arrows are two-way because the pipeline did not curate directions.

reaction | equation | compartment | EC | gene rule | PMID
ATP:UMP phosphotransferase | UDP + ADP <-> ATP + UMP(2-) | intracellular | 2.7.4.14, 2.7.4.22, 2.7.4.25, 2.7.4.4 | HPOK310_0566 | -
Uridine 5'-monophosphate phosphohydrolase | H2O + UMP(2-) <-> uridine + phosphate | intracellular | 3.1.3.1, 3.1.3.2, 3.1.3.25, 3.1.3.31, 3.1.3.5, 3.1.4.16 | HPOK310_0880 | -
orotidine-5'-phosphate carboxy-lyase (UMP-forming) | H(+) + orotidine 5'-phosphate(3-) <-> CO(2) + UMP(2-) | intracellular | 4.1.1.23 | HPOK310_0005 | -
(S)-dihydroorotate:fumarate oxidoreductase | orotate + succinate(2-) <-> (S)-dihydroorotate + fumarate(2-) | intracellular | 1.3.98.1 | HPOK310_0438 | -
(S)-dihydroorotate amidohydrolase | H2O + (S)-dihydroorotate <-> H(+) + N-carbamoyl-L-aspartate(2-) | intracellular | 3.5.2.3 | HPOK310_0270 or HPOK310_0755 | -
carbamoyl-phosphate:L-aspartate carbamoyltransferase | H(+) + N-carbamoyl-L-aspartate(2-) + phosphate <-> carbamoyl phosphate(2-) + L-aspartate(1-) | intracellular | 2.1.3.2 | HPOK310_0368 | -
hydrogen-carbonate:L-glutamine amido-ligase (ADP-forming, carbamate-phosphorylating) | H2O + 2 ATP + L-glutamine zwitterion + bicarbonate <-> 2 H(+) + carbamoyl phosphate(2-) + 2 ADP + L-glutamate + phosphate | intracellular | 6.3.5.5 | HPOK310_0869 or HPOK310_1130 | -
UTP:L-glutamine amido-ligase (ADP-forming) | 2 H(+) + CTP(3-) + ADP + L-glutamate + phosphate <-> UTP (3-) + H2O + ATP + L-glutamine zwitterion | intracellular | 6.3.4.2 | HPOK310_0351 | -
UTP:RNA uridylyltransferase | diphosphate(3-) + A 3'-phosphopolynucleotide <-> UTP (3-) + A 3'-phosphopolynucleotide | intracellular | 2.7.7.48, 2.7.7.52, 2.7.7.6 | HPOK310_0567 or HPOK310_1092 or HPOK310_1182 | -
polyribonucleotide:phosphate uridylyltransferase | UDP + A 3'-phosphopolynucleotide <-> A 3'-phosphopolynucleotide + phosphate | intracellular | 2.7.7.8 | HPOK310_1108 | -
CTP:RNA cytidylyltransferase (DNA-directed) | A 3'-phosphopolynucleotide + CTP(3-) <-> diphosphate(3-) + A 3'-phosphopolynucleotide | intracellular | 2.7.7.48, 2.7.7.6 | HPOK310_0567 or HPOK310_1092 or HPOK310_1182 | -
polyribonucleotide:phosphate cytidylyltransferase | CDP + A 3'-phosphopolynucleotide <-> A 3'-phosphopolynucleotide + phosphate | intracellular | 2.7.7.8 | HPOK310_1108 | -
Orotidine-5'-phosphate:diphosphate phospho-alpha-D-ribosyl-transferase | orotate + 5-phosphoribosyl diphosphate <-> diphosphate(3-) + orotidine 5'-phosphate(3-) | intracellular | 2.4.2.10 | HPOK310_1150 | -
Deoxycytidine triphosphate:DNA deoxynucleotidyltransferase (DNA-directed) | diphosphate(3-) + DNA <-> dCTP(3-) + DNA | intracellular | 2.7.7.7 | HPOK310_0428 or HPOK310_0629 or HPOK310_0825 or HPOK310_1124 or HPOK310_1140 or HPOK310_1308 or HPOK310_1318 or HPOK310_1434 | -
ATP:dCDP phosphotransferase | H(+) + ATP + dCDP <-> dCTP(3-) + ADP | intracellular | 2.7.4.6 | HPOK310_0203 | -
dCTP aminohydrolase | H(+) + H2O + dCTP(3-) <-> NH4(+) + dUTP(3-) | intracellular | 3.5.4.13, 3.5.4.14 | HPOK310_0980 | -
dUTP nucleotidohydrolase | H2O + dUTP(3-) <-> H(+) + diphosphate(3-) + dUMP | intracellular | 3.6.1.19, 3.6.1.23 | HPOK310_0484 | -
5,10-methylenetetrahydrofolate,NADPH:dUMP C-methyltransferase | H(+) + (6R)-5,10-methylenetetrahydrofolate + dUMP + NADPH <-> dTMP + NADP(+) + (6S)-5,6,7,8-tetrahydrofolate | intracellular | 2.1.1.148 | HPOK310_1415 | -
ATP:dTMP phosphotransferase | dTDP + ADP <-> dTMP + ATP | intracellular | 2.7.4.12, 2.7.4.9 | HPOK310_1323 | -
Thymidylate 5'-phosphohydrolase | H2O + dTMP <-> thymidine + phosphate | intracellular | 3.1.3.35, 3.1.3.5 | HPOK310_0880 | -
NADPH:oxidized-thioredoxin oxidoreductase | H(+) + thioredoxin disulfide + NADPH <-> thioredoxin + NADP(+) | intracellular | 1.6.4.5, 1.8.1.9 | HPOK310_0519 or HPOK310_1062 | -
2'-Deoxyuridine 5'-diphosphate:oxidized-thioredoxin 2'-oxidoreductase | thioredoxin + UDP <-> thioredoxin disulfide + H2O + dUDP | intracellular | 1.17.4.1 | HPOK310_0669 or HPOK310_0987 | -
ATP:dUDP phosphotransferase | H(+) + ATP + dUDP <-> dUTP(3-) + ADP | intracellular | 2.7.4.6 | HPOK310_0203 | -
ATP:dUMP phosphotransferase | dUDP + ADP <-> dUMP + ATP | intracellular | 2.7.4.14, 2.7.4.22, 2.7.4.25, 2.7.4.4, 2.7.4.9, 2.7.4.- | HPOK310_1323 | -
2'-Deoxycytidine diphosphate:oxidized-thioredoxin 2'-oxidoreductase | thioredoxin + CDP <-> thioredoxin disulfide + H2O + dCDP | intracellular | 1.17.4.1 | HPOK310_0669 or HPOK310_0987 | -
deoxythymidine triphosphate:DNA deoxynucleotidyltransferase (DNA-directed) | diphosphate(3-) + DNA <-> dTTP(3-) + DNA | intracellular | 2.7.7.7 | HPOK310_0428 or HPOK310_0629 or HPOK310_0825 or HPOK310_1124 or HPOK310_1140 or HPOK310_1308 or HPOK310_1318 or HPOK310_1434 | -
ATP:dTDP phosphotransferase | H(+) + dTDP + ATP <-> dTTP(3-) + ADP | intracellular | 2.7.4.6 | HPOK310_0203 | -
CTP aminohydrolase | H(+) + H2O + CTP(3-) <-> UTP (3-) + NH4(+) | intracellular | 3.5.4.13 | HPOK310_0980 | -
UTP:ammonia ligase (ADP-forming) | 2 H(+) + CTP(3-) + ADP + phosphate <-> UTP (3-) + NH4(+) + ATP | intracellular | 6.3.4.2 | HPOK310_0351 | -
ATP:UDP phosphotransferase | H(+) + UDP + ATP <-> UTP (3-) + ADP | intracellular | 2.7.4.6 | HPOK310_0203 | -
(S)-dihydroorotate:quinone oxidoreductase | orotate + a quinol <-> a quinone + (S)-dihydroorotate | intracellular | 1.3.5.2 | HPOK310_0438 | -
(S)-dihydroorotate:NAD+ oxidoreductase | H(+) + NADH(2-) + orotate <-> (S)-dihydroorotate + NAD(+) | intracellular | 1.3.1.14, 1.3.3.2, 1.3.99.11 | HPOK310_0438 | -
ATP:CDP phosphotransferase | H(+) + CDP + ATP <-> CTP(3-) + ADP | intracellular | 2.7.4.3, 2.7.4.6 | HPOK310_0203 | -
Cytidine-5'-monophosphate phosphohydrolase | H2O + CMP <-> cytidine + phosphate | intracellular | 3.1.3.1, 3.1.3.2, 3.1.3.5 | HPOK310_0880 | -
2'-Deoxycytidine 5'-monophosphate phosphohydrolase | H2O + dCMP(2-) <-> 2'-deoxycytidine + phosphate | intracellular | 3.1.3.-, 3.1.3.5 | HPOK310_0880 | -
deoxyuridine:orthophosphate 2-deoxy-D-ribosyltransferase | 2'-deoxyuridine + phosphate <-> uracil + 2-deoxy-alpha-D-ribose 1-phosphate(2-) | intracellular | 2.4.2.1, 2.4.2.2, 2.4.2.23, 2.4.2.4 | HPOK310_1075 | -
2',3'-Cyclic UMP 3'-nucleotidohydrolase | H2O + 2',3'-cyclic UMP <-> H(+) + 3'-UMP | intracellular | 3.1.4.16 | HPOK310_0116 | -
2',3'-Cyclic CMP 3'-nucleotidohydrolase | H2O + 2',3'-cyclic CMP <-> H(+) + 3'-CMP | intracellular | 3.1.4.16 | HPOK310_0116 | -